AGORA2 Klebsiella pneumoniae VAKPC297: Glyoxylate and dicarboxylate metabolism
Organism: Klebsiella pneumoniae VAKPC297
19 reactions and 48 genes.
Reactions are grouped by the subsystem they have in other AGORA2 strains.

1. 2-Hydroxy-3-oxoadipate glyoxylate-lyase (carboxylating)
   2-Hydroxy-3-oxoadipate + Carbon dioxide <=> 2-Oxoglutarate + glyoxylate + proton  (cytoplasm)
   Genes: HK45_RS26970

2. Glyoxylate Oxidase
   glyoxylate + Water + Nicotinamide adenine dinucleotide => 2 proton + Nicotinamide adenine dinucleotide - reduced + oxalate(2-)  (cytoplasm)
   Genes: WP_004151779.1 or HK45_RS18775 or WP_004151810.1 or WP_004151035.1 or WP_004152003.1 or WP_004150814.1 or WP_004151568.1 or HK45_RS13495 or WP_002901243.1 or WP_002915818.1 or HK45_RS01805

3. Glyoxylate synthase, reversible, EC 2.3.3.9
   Coenzyme A + proton + L-malate <=> Acetyl-CoA + glyoxylate + Water  (cytoplasm)
   Genes: 1284831.3.4492_44.peg

4. Glycolate dehydrogenase (NAD), EC 1.1.1.26
   glyoxylate + proton + Nicotinamide adenine dinucleotide - reduced => glycolate + Nicotinamide adenine dinucleotide  (cytoplasm)
   Genes: WP_002901726.1 and unknown gene

5. Glycolate Dehydrogenase (NADP), EC 1.1.1.79
   glyoxylate + proton + Nicotinamide adenine dinucleotide phosphate - reduced => glycolate + Nicotinamide adenine dinucleotide phosphate  (cytoplasm)
   Genes: WP_002901726.1 and unknown gene

6. N,N-Dimethylformamide amidohydrolase
   DMF|N,N-Dimethylmethanamide|N,N-Dimethylformamide + Water <=> Dimethylamine + Formate  (cytoplasm)
   Genes: HK45_RS24280

7. Formate Dehydrogenase, EC 1.2.1.2
   Formate + Nicotinamide adenine dinucleotide => Carbon dioxide + Nicotinamide adenine dinucleotide - reduced  (cytoplasm)
   Genes: HK45_RS10070 or HK45_RS10055 or HK45_RS10060 or HK45_RS10065 or HK45_RS07670 or HK45_RS22525 or HK45_RS22530 or HK45_RS22540 or HK45_RS22535 or HK45_RS22520

8. formamidase, EC 3.5.1.49
   Formamide + Water => Formate + Ammonium  (cytoplasm)

9. Glycolaldehyde Dehydrogenase, EC 1.2.1.21
   glycolaldehyde + Water + Nicotinamide adenine dinucleotide => glycolate + 2 proton + Nicotinamide adenine dinucleotide - reduced  (cytoplasm)
   Genes: HK45_RS02785

10. Glycoaldehyde:CO2 ligase, EC 4.1.1.40
   Carbon dioxide + glycolaldehyde => proton + 3-hydroxypyruvate  (cytoplasm)
   Genes: HK45_RS00105 or HK45_RS07725 or WP_004143067.1 or WP_002916291.1 or WP_002882947.1 or HK45_RS19015 or HK45_RS22300

11. hydroxypyruvate isomerase, EC 5.3.1.22
   3-hydroxypyruvate <=> 2-Hydroxy-3-oxopropanoate  (cytoplasm)
   Genes: HK45_RS15040

12. tartronate semialdehyde reductase irreversible
   2-Hydroxy-3-oxopropanoate + proton + Nicotinamide adenine dinucleotide - reduced => D-glycerate + Nicotinamide adenine dinucleotide  (cytoplasm)
   Genes: WP_002917952.1 or HK45_RS21735 or WP_002917952.1 or HK45_RS21735

13. Glycerate Kinase, EC 2.7.1.165, 2.7.1.31
   ATP + D-glycerate => D-Glycerate 2-phosphate + ADP + proton  (cytoplasm)
   Genes: HK45_RS01250 or WP_002907739.1 or HK45_RS20900

14. (R,R)-tartrate carboxy-lyase (D-glycerate-forming), EC 4.1.1.73
   proton + L-tartrate <=> Carbon dioxide + D-glycerate  (cytoplasm)
   Genes: (HK45_RS08975 or HK45_RS24050) and (HK45_RS24050 or HK45_RS08975)

15. tartronate semialdehyde reductase, NADP, EC 1.1.1.60
   2-Hydroxy-3-oxopropanoate + proton + Nicotinamide adenine dinucleotide phosphate - reduced <=> D-glycerate + Nicotinamide adenine dinucleotide phosphate  (cytoplasm)
   Genes: HK45_RS21735 or WP_002917952.1 or HK45_RS21735 or WP_002917952.1

16. lacaldehyde reductase (S-propane-1,2-diol forming), EC 1.1.1.77
   proton + (S)-lactaldehyde + Nicotinamide adenine dinucleotide - reduced <=> (S)-propane-1,2-diol + Nicotinamide adenine dinucleotide  (cytoplasm)
   Genes: HK45_RS06830 or WP_002882871.1 or WP_004151075.1 or HK45_RS06830 or WP_002882871.1 or WP_004151075.1

17. Phosphoglycolate Phosphatase, EC 3.1.3.18
   2-phosphonatoglycolate(3-) + Water => glycolate + hydrogenphosphate  (cytoplasm)
   Genes: HK45_RS05935 or WP_002920257.1

18. tartrate dehydrogenase, EC 1.1.1.93
   Nicotinamide adenine dinucleotide + L-tartrate <=> proton + Nicotinamide adenine dinucleotide - reduced + Oxaloglycolate  (cytoplasm)
   Genes: ((HK45_RS24050 or HK45_RS08975) and (HK45_RS24050 or HK45_RS08975)) or WP_002901724.1 or WP_002898577.1 or HK45_RS08975 or HK45_RS24050

19. meso-Tartaric acid:NAD+ oxidoreductase, EC 1.1.1.93
   Nicotinamide adenine dinucleotide + meso-Tartrate <=> proton + Nicotinamide adenine dinucleotide - reduced + Oxaloglycolate  (cytoplasm)
   Genes: ((HK45_RS24050 or HK45_RS08975) and (HK45_RS08975 or HK45_RS24050)) or WP_002901724.1 or WP_002898577.1 or HK45_RS08975 or HK45_RS24050

Genes: HK45_RS26970, HK45_RS24280, HK45_RS10070, HK45_RS10055, HK45_RS10060, HK45_RS10065, HK45_RS07670, HK45_RS22525, HK45_RS22530, HK45_RS22540, HK45_RS22535, HK45_RS22520, HK45_RS02785, HK45_RS00105, HK45_RS07725, WP_004143067.1, WP_002916291.1, WP_002882947.1, HK45_RS19015, HK45_RS22300, WP_004151779.1, HK45_RS18775, WP_004151810.1, WP_004151035.1, WP_004152003.1, WP_004150814.1, WP_004151568.1, HK45_RS13495, WP_002901243.1, WP_002915818.1, HK45_RS01805, 1284831.3.4492_44.peg, HK45_RS01250, WP_002907739.1, HK45_RS20900, WP_002901726.1, HK45_RS15040, HK45_RS06830, WP_002882871.1, WP_004151075.1, HK45_RS05935, WP_002920257.1, HK45_RS08975, HK45_RS24050, WP_002901724.1, WP_002898577.1, WP_002917952.1, HK45_RS21735